# Sulfur cycle - Candidatus Kirkpatrickella diaphorinae
KEGG pathway kdp01320
Organism: Candidatus Kirkpatrickella diaphorinae (Prokaryotes > Bacteria > Alphaproteobacteria > Kirkpatrickella)
Derived from the reference map by orthology, which does not show that the pathway is active here.
Class: Pathway map

Sulfur is one of the six most common chemical elements CHNOPS that constitute living organisms. This map shows a biogeochemical cycle of sulfur compounds and how different microorganisms are responsible for chemical transformations under different environments including atmospheric, hydrospheric and lithospheric environments. Details of chemical reactions and responsible enzymes are shown in map00920 for Sulfur metabolism. Here chemical transformations are represented by KEGG modules, including sulfur reduction from elemental sulfur to hydrogen sulfide by sulfur-reducing bacteria and archaea, sulfide oxidation from hydrogen sulfide to elemental sulfur by sulfur-oxidizing phototrophs, sulfur oxidataion from thiosulfate to sulfate by sulfur-oxidizing chemotrophs, dissimilatory sulfate reduction by sulfate-reducing bacteria and archaea, and assimilatory sulfate reduction by both prokaryotes and eukaryotes excluding animals.

Assimilatory sulfate reduction, sulfate => H2S (module M00176, partly present)
1) Sulfate => Adenylyl sulfate. ATP + Sulfate <=> Diphosphate + Adenylyl sulfate (R00529, EC 2.7.7.4). Catalysed by bifunctional enzyme CysN/CysC: cysC (N5W20_06140); sulfate adenylyltransferase subunit 2: N5W20_06135.
2) Adenylyl sulfate => 3'-Phosphoadenylyl sulfate. ATP + Adenylyl sulfate <=> ADP + 3'-Phosphoadenylyl sulfate (R00509, EC 2.7.1.25). Catalysed by bifunctional enzyme CysN/CysC: cysC.
3) 3'-Phosphoadenylyl sulfate => Sulfite. Thioredoxin + 3'-Phosphoadenylyl sulfate <=> Thioredoxin disulfide + Sulfite + Adenosine 3',5'-bisphosphate (R02021, EC 1.8.4.8). Catalysed by phosphoadenosine phosphosulfate reductase: N5W20_06130.
4) Sulfite => Hydrogen sulfide. Hydrogen sulfide + 3 NADP+ + 3 H2O <=> Sulfite + 3 NADPH + 3 H+ (R00858, EC 1.8.1.2). Catalysed by sulfite reductase (NADPH) hemoprotein beta-component: N5W20_03465.

Further reactions
  Hydrogen sulfide => L-Cysteine. O-Acetyl-L-serine + Hydrogen sulfide <=> L-Cysteine + Acetate (R00897, EC 2.5.1.47). Catalysed by cysteine synthase: N5W20_06430, cysK (N5W20_08690).

Modules complete in this genome
  Cysteine biosynthesis, serine => cysteine (M00021)
